Lipopolysaccharide biosynthesis - Variovorax sp. PAMC28562
KEGG pathway vax00540
Organism: Variovorax sp. PAMC28562 (Prokaryotes > Bacteria > Betaproteobacteria > Variovorax)
The steps and any description are KEGG's general ones. This genome's genes are matched to them by orthology.
Class: Metabolism > Glycan biosynthesis and metabolism

Lipopolysaccharide (LPS) is the major component of the outer membrane of Gram-negative bacteria consisting of three domains: a hydrophobic anchor called lipid A, a non-repeating core oligosaccharide (OS) and a repetitive glycan polymer called O-antigen or O-polysaccharide (O-PS). The enzymes for the biosynthesis of lipid A are well conserved among Gram-negative bacterial species. The core OS connecting lipid A with O-antigen is divided into inner and outer parts. Five core types, K-12 and R1-R4, are identified in Escherichia coli, with the common inner part composed of Kdo (ketodeoxyoctulosonic acid) and Hep (heptose) residues and the outer part made of various sugar residues. O-antigen is the most variable part used for serotyping of pathogenic Escherichia coli, where about 170 types are known. All three domains are involved in toxicity, pathogenicity, antimicrobial resistance and other activities.

KDO2-lipid A biosynthesis, Raetz pathway, LpxL-LpxM type (module M00060, partly present):
Step 1: UDP-N-acetyl-alpha-D-glucosamine => UDP-3-O-(3-hydroxytetradecanoyl)-N-acetylglucosamine. (3R)-3-Hydroxytetradecanoyl-[acyl-carrier protein] + UDP-N-acetyl-alpha-D-glucosamine <=> Acyl-carrier protein + UDP-3-O-(3-hydroxytetradecanoyl)-N-acetylglucosamine (R04567, EC 2.3.1.129). Catalysed by UDP-N-acetylglucosamine acyltransferase: lpxA (H7F36_18720).
Step 2: UDP-3-O-(3-hydroxytetradecanoyl)-N-acetylglucosamine => UDP-3-O-(3-hydroxytetradecanoyl)-D-glucosamine. UDP-3-O-(3-hydroxytetradecanoyl)-N-acetylglucosamine + H2O <=> UDP-3-O-(3-hydroxytetradecanoyl)-D-glucosamine + Acetate (R04587, EC 3.5.1.108). Catalysed by UDP-3-O-[3-hydroxymyristoyl] N-acetylglucosamine deacetylase: H7F36_09085.
Step 3: UDP-3-O-(3-hydroxytetradecanoyl)-D-glucosamine => UDP-2,3-bis(3-hydroxytetradecanoyl)glucosamine. UDP-3-O-(3-hydroxytetradecanoyl)-D-glucosamine + (3R)-3-Hydroxytetradecanoyl-[acyl-carrier protein] <=> UDP-2,3-bis(3-hydroxytetradecanoyl)glucosamine + Acyl-carrier protein (R04550, EC 2.3.1.191). Catalysed by UDP-3-O-[3-hydroxymyristoyl] glucosamine N-acyltransferase: lpxD (H7F36_18730).
Step 4: UDP-2,3-bis(3-hydroxytetradecanoyl)glucosamine => Lipid X. UDP-2,3-bis(3-hydroxytetradecanoyl)glucosamine + H2O <=> UMP + Lipid X (R04549, EC 3.6.1.54). Catalysed by UDP-2,3-diacylglucosamine hydrolase: H7F36_19700.
Step 5: UDP-2,3-bis(3-hydroxytetradecanoyl)glucosamine + Lipid X => Lipid A disaccharide. UDP-2,3-bis(3-hydroxytetradecanoyl)glucosamine + Lipid X <=> UDP + Lipid A disaccharide (R04606, EC 2.4.1.182). Catalysed by lipid-A-disaccharide synthase: lpxB (H7F36_18715).
Step 6: Lipid A disaccharide => 2,3,2'3'-Tetrakis(3-hydroxytetradecanoyl)-D-glucosaminyl-1,6-beta-D-glucosamine 1,4'-bisphosphate. ATP + Lipid A disaccharide <=> ADP + 2,3,2'3'-Tetrakis(3-hydroxytetradecanoyl)-D-glucosaminyl-1,6-beta-D-glucosamine 1,4'-bisphosphate (R04657, EC 2.7.1.130). Catalysed by tetraacyldisaccharide 4'-kinase: H7F36_18565.
Step 7: 2,3,2'3'-Tetrakis(3-hydroxytetradecanoyl)-D-glucosaminyl-1,6-beta-D-glucosamine 1,4'-bisphosphate => 3-Deoxy-D-manno-octulosonyl-lipid IV(A). 2,3,2'3'-Tetrakis(3-hydroxytetradecanoyl)-D-glucosaminyl-1,6-beta-D-glucosamine 1,4'-bisphosphate + CMP-3-deoxy-D-manno-octulosonate <=> 3-Deoxy-D-manno-octulosonyl-lipid IV(A) + CMP (R04658, EC 2.4.99.12). Catalysed by 3-deoxy-D-manno-octulosonic-acid transferase: H7F36_12710.
Step 8: 3-Deoxy-D-manno-octulosonyl-lipid IV(A) => KDO2-lipid IVA. 3-Deoxy-D-manno-octulosonyl-lipid IV(A) + CMP-3-deoxy-D-manno-octulosonate <=> KDO2-lipid IVA + CMP (R05074, EC 2.4.99.13). Catalysed by 3-deoxy-D-manno-octulosonic-acid transferase: H7F36_12710.
Step 9: KDO2-lipid IVA => Lauroyl-KDO2-lipid IV(A). Dodecanoyl-[acyl-carrier protein] + KDO2-lipid IVA <=> Lauroyl-KDO2-lipid IV(A) + Acyl-carrier protein (R05146, EC 2.3.1.241). Catalysed by Kdo2-lipid IVA lauroyltransferase/acyltransferase: H7F36_09900, H7F36_09905.
Step 10: Lauroyl-KDO2-lipid IV(A) => KDO2-lipid A. Reaction R05075. No gene is listed for this step.

Further reactions:
* 1-Dephospho-KDO2-lipid A => 1-PEtN-KDO2-lipid A. Phosphatidylethanolamine + 1-Dephospho-KDO2-lipid A <=> Diacylglycerol + 1-PEtN-KDO2-lipid A (R12202, EC 2.7.8.43). Catalysed by lipid A ethanolaminephosphotransferase: H7F36_14935.
* KDO2-lipid A => KDO2-lipid A 1-(2-aminoethyl diphosphate). Phosphatidylethanolamine + KDO2-lipid A <=> Diacylglycerol + KDO2-lipid A 1-(2-aminoethyl diphosphate) (R11555, EC 2.7.8.43). Catalysed by lipid A ethanolaminephosphotransferase: H7F36_14935.
* KDO2-lipid A 1-(2-aminoethyl diphosphate) => KDO2-lipid A 1,4'-bis(2-aminoethyl diphosphate). Phosphatidylethanolamine + KDO2-lipid A 1-(2-aminoethyl diphosphate) <=> Diacylglycerol + KDO2-lipid A 1,4'-bis(2-aminoethyl diphosphate) (R11557, EC 2.7.8.43). Catalysed by lipid A ethanolaminephosphotransferase: H7F36_14935.
* Octadecanoyl-[acyl-carrier protein] + H. pylori KDO2-lipid IVA <=> Stearoyl-KDO2-lipid IVA + Acyl-carrier protein (R12193, EC 2.3.1.-). Catalysed by Kdo2-lipid IVA lauroyltransferase/acyltransferase: H7F36_09900, H7F36_09905.
* 3-Deoxy-D-manno-octulosonyl-lipid IV(A) + CMP-3-deoxy-D-manno-octulosonate <=> Di[3-deoxy-D-manno-octulosonyl]-lipid IV(A) + CMP (R06285, EC 2.4.99.13). Catalysed by 3-deoxy-D-manno-octulosonic-acid transferase: H7F36_12710.

Other genes on the map:
* H7F36_06515: O-antigen ligase family protein [K02847; EC 2.4.99.26]
